Nucleotide Salvage Pathway in an organism or community that the file does not name
Subsystem of iECSE_1348 (pascalaldo/bigg_models_data), a genome-scale metabolic model of an organism or community that the file does not name. It holds 141 reactions and 78 genes.

1. 2',3'-cyclic-nucleotide phosphodiesterase (UMP) (periplasm) (23PDE2pp), EC 3.1.4.16
   2',3'-Cyclic UMP + H2O → H+ + 3'-UMP  (periplasm)
   Genes: ECSE_4519

2. 3'-nucleotidase (UMP) (periplasm) (3NTD2pp), EC 3.1.3.6
   3'-UMP + H2O → Uridine + Phosphate  (periplasm)
   Genes: ECSE_4519

3. 2',3'-cyclic-nucleotide phosphodiesterase (CMP) (periplasm) (23PDE4pp), EC 3.1.4.16
   2',3'-Cyclic CMP + H2O → H+ + 3'-cmp  (periplasm)
   Genes: ECSE_4519

4. 3'-nucleotidase (CMP) (periplasm) (3NTD4pp), EC 3.1.3.6
   H2O + 3'-cmp → Cytidine + Phosphate  (periplasm)
   Genes: ECSE_4519

5. 2',3'-cyclic-nucleotide phosphodiesterase (AMP) (periplasm) (23PDE7pp), EC 3.1.4.16
   H2O + 2',3'-Cyclic AMP → H+ + 3'-AMP  (periplasm)
   Genes: ECSE_4519

6. 3'-nucleotidase (AMP) (periplasm) (3NTD7pp), EC 3.1.3.6
   H2O + 3'-AMP → Adenosine + Phosphate  (periplasm)
   Genes: ECSE_4519

7. 2',3'-cyclic-nucleotide phosphodiesterase (GMP) (periplasm) (23PDE9pp), EC 3.1.4.16
   H2O + 2',3'-Cyclic GMP → 3'-GMP + H+  (periplasm)
   Genes: ECSE_4519

8. 3'-nucleotidase (GMP) (periplasm) (3NTD9pp), EC 3.1.3.6
   3'-GMP + H2O → Guanosine + Phosphate  (periplasm)
   Genes: ECSE_4519

9. adenylate kinase (ADK1), EC 2.7.4.3
   ATP + AMP ⇌ 2 ADP  (cytosol)
   Genes: ECSE_0499

10. adentylate kinase (GTP) (ADK3), EC 2.7.4.10, 2.7.4.4
   GTP + AMP ⇌ GDP + ADP  (cytosol)
   Genes: ECSE_0499

11. adenylate cyclase (ADNCYC), EC 4.6.1.1
   ATP → cAMP + Diphosphate  (cytosol)
   Genes: ECSE_4087

12. 3',5'-cyclic-nucleotide phosphodiesterase (PDE1), EC 3.1.4.17, 3.1.4.53
   H2O + cAMP → H+ + AMP  (cytosol)
   Genes: ECSE_1579

13. ADPribose diphosphatase (ADPRDP), EC 3.6.1.13
   H2O + ADPribose → alpha-D-Ribose 5-phosphate + AMP + 2 H+  (cytosol)
   Genes: ECSE_3658 or ECSE_3315

14. AMP nucleosidase (AMPN), EC 3.2.2.4
   H2O + AMP → Adenine + alpha-D-Ribose 5-phosphate  (cytosol)
   Genes: ECSE_2268

15. adenine deaminase (ADD), EC 3.5.4.2
   Adenine + H2O + H+ → Hypoxanthine + Ammonium  (cytosol)
   Genes: ECSE_3949

16. hypoxanthine dehydrogenase (HXAND), EC 1.17.1.4
   NAD+ + Hypoxanthine + H2O → Xanthine + H+ + NADH  (cytosol)
   Genes: ECSE_3130 and ECSE_3131 and ECSE_3132

17. purine-nucleoside phosphorylase (Xanthosine) (PUNP7), EC 2.4.2.-, 2.4.2.1
   Phosphate + Xanthosine ⇌ Xanthine + alpha-D-Ribose 1-phosphate  (cytosol)
   Genes: ECSE_2697

18. purine-nucleoside phosphorylase (Adenosine) (PUNP1), EC 2.4.2.1
   Adenosine + Phosphate ⇌ Adenine + alpha-D-Ribose 1-phosphate  (cytosol)
   Genes: ECSE_4659

19. adenine phosphoribosyltransferase (ADPT), EC 2.4.2.7, 2.4.2.8
   Adenine + 5-Phospho-alpha-D-ribose 1-diphosphate → AMP + Diphosphate  (cytosol)
   Genes: ECSE_0494

20. purine-nucleoside phosphorylase (Deoxyadenosine) (PUNP2), EC 2.4.2.1
   Phosphate + Deoxyadenosine ⇌ Adenine + 2-Deoxy-D-ribose 1-phosphate  (cytosol)
   Genes: ECSE_4659

21. deoxyuridine phosphorylase (DURIPP), EC 2.4.2.1, 2.4.2.2, 2.4.2.3
   Phosphate + Deoxyuridine ⇌ 2-Deoxy-D-ribose 1-phosphate + Uracil  (cytosol)
   Genes: ECSE_4657 or ECSE_4659

22. purine-nucleoside phosphorylase (Deoxyguanosine) (PUNP4), EC 2.4.2.1, 2.4.2.4
   Deoxyguanosine + Phosphate ⇌ Guanine + 2-Deoxy-D-ribose 1-phosphate  (cytosol)
   Genes: ECSE_2697 or ECSE_4659

23. purine-nucleoside phosphorylase (Deoxyinosine) (PUNP6), EC 2.4.2.1, 2.4.2.4
   Phosphate + Deoxyinosine ⇌ Hypoxanthine + 2-Deoxy-D-ribose 1-phosphate  (cytosol)
   Genes: ECSE_2697 or ECSE_4659

24. thymidine phosphorylase (TMDPP), EC 2.4.2.2, 2.4.2.4
   Phosphate + Thymidine ⇌ Thymine + 2-Deoxy-D-ribose 1-phosphate  (cytosol)
   Genes: ECSE_4657

25. hypoxanthine phosphoribosyltransferase (Hypoxanthine) (HXPRT), EC 2.4.2.8
   Hypoxanthine + 5-Phospho-alpha-D-ribose 1-diphosphate → IMP + Diphosphate  (cytosol)
   Genes: ECSE_0258 or ECSE_0125

26. 5'-nucleotidase (IMP) (NTD11), EC 3.1.3.5, 3.1.3.99
   IMP + H2O → Inosine + Phosphate  (cytosol)
   Genes: ECSE_2996

27. Inosine hydrolase (INSH), EC 3.2.2.1, 3.2.2.2, 3.2.2.8
   Inosine + H2O → D-Ribose + Hypoxanthine  (cytosol)
   Genes: ECSE_0028

28. purine-nucleoside phosphorylase (Inosine) (PUNP5), EC 2.4.2.1, 2.4.2.15
   Inosine + Phosphate ⇌ alpha-D-Ribose 1-phosphate + Hypoxanthine  (cytosol)
   Genes: ECSE_2697 or ECSE_4659

29. purine-nucleoside phosphorylase (Guanosine) (PUNP3), EC 2.4.2.1, 2.4.2.15
   Guanosine + Phosphate ⇌ Guanine + alpha-D-Ribose 1-phosphate  (cytosol)
   Genes: ECSE_2697 or ECSE_4659

30. guanine deaminase (GUAD), EC 3.5.4.3
   H2O + Guanine + H+ → Xanthine + Ammonium  (cytosol)
   Genes: ECSE_3147

31. xanthine dehydrogenase (XAND), EC 1.17.1.4
   NAD+ + Xanthine + H2O → Urate + H+ + NADH  (cytosol)
   Genes: ECSE_3130 and ECSE_3131 and ECSE_3132

32. xanthine phosphoribosyltransferase (XPPT), EC 2.4.2.22, 2.4.2.8
   Xanthine + 5-Phospho-alpha-D-ribose 1-diphosphate → Xanthosine 5'-phosphate + Diphosphate  (cytosol)
   Genes: ECSE_0258

33. 5'-nucleotidase (XMP) (NTD10), EC 3.1.3.5
   H2O + Xanthosine 5'-phosphate → Phosphate + Xanthosine  (cytosol)
   Genes: ECSE_2996

34. Xanthosine hydrolase (XTSNH), EC 3.2.2.1
   H2O + Xanthosine → Xanthine + D-Ribose  (cytosol)
   Genes: ECSE_0028

35. guanine phosphoribosyltransferase (GUAPRT), EC 2.4.2.22, 2.4.2.7, 2.4.2.8
   Guanine + 5-Phospho-alpha-D-ribose 1-diphosphate → GMP + Diphosphate  (cytosol)
   Genes: ECSE_0258 or ECSE_0125

36. guanylate kinase (GMP:ATP) (GK1), EC 2.7.4.8
   GMP + ATP ⇌ GDP + ADP  (cytosol)
   Genes: ECSE_3930

37. 5'-nucleotidase (GMP) (NTD9), EC 3.1.3.5
   GMP + H2O → Guanosine + Phosphate  (cytosol)
   Genes: ECSE_2996

38. guanosine kinase (GSNK), EC 2.7.1.73
   ATP + Guanosine → GMP + H+ + ADP  (cytosol)
   Genes: ECSE_0502

39. pyrimidine-nucleoside phosphorylase (uracil) (PYNP2r), EC 2.4.2.2, 2.4.2.3
   Phosphate + Uridine ⇌ alpha-D-Ribose 1-phosphate + Uracil  (cytosol)
   Genes: ECSE_4119

40. dihydrouracil dehydrogenase (NAD) (DURADx), EC 1.3.1.1
   NAD+ + 5,6-dihydrouracil ⇌ Uracil + H+ + NADH  (cytosol)
   Genes: ECSE_2414 and ECSE_2413

41. pyrimidine oxygenase (PYROX)
   O2 + Uracil + H+ + NADH → NAD+ + Ureidoacrylate peracid  (cytosol)
   Genes: ECSE_1074 and ECSE_1069

42. peroxyureidoacrylate hydrolase (URACPAH), EC 3.5.1.110
   Ureidoacrylate peracid + H2O → Peroxyaminoacrylate + Carbamate + H+  (cytosol)
   Genes: ECSE_1073

43. carbamate deaminase (CBMD), EC 3.5.1.110, 4.2.1.104
   Carbamate + 2 H+ → Ammonium + CO2  (cytosol)
   Genes: none (spontaneous)

44. peroxyaminoacrylate reductase (POAACR)
   Peroxyaminoacrylate + NADH → NAD+ + H2O + 3-Aminoacrylate  (cytosol)
   Genes: ECSE_1072

45. 3-aminoacrylate hydrolase (3AMACHYD), EC 3.5.1.-
   H2O + 3-Aminoacrylate + H+ → Malonate semialdehyde + Ammonium  (cytosol)
   Genes: ECSE_1071

46. malonic semialdehyde reductase (MSAR), EC 1.1.1.-, 1.1.1.298
   Malonate semialdehyde + NADPH + H+ → NADP+ + 3-Hydroxypropanoate  (cytosol)
   Genes: ECSE_1070 or ECSE_1635

47. uracil phosphoribosyltransferase (UPPRT), EC 2.4.2.9
   5-Phospho-alpha-D-ribose 1-diphosphate + Uracil → Diphosphate + UMP  (cytosol)
   Genes: ECSE_2784

48. 5'-nucleotidase (UMP) (NTD2), EC 3.1.3.5
   H2O + UMP → Phosphate + Uridine  (cytosol)
   Genes: ECSE_2996 or ECSE_4648

49. uridine kinase (GTP:Uridine) (URIK2), EC 2.7.1.48
   GTP + Uridine → GDP + H+ + UMP  (cytosol)
   Genes: ECSE_2340

50. UMP kinase (UMPK), EC 2.7.4.14, 2.7.4.22, 2.7.4.4
   ATP + UMP ⇌ UDP + ADP  (cytosol)
   Genes: ECSE_0969 or ECSE_0170

51. insosine kinase (INSK), EC 2.7.1.73
   Inosine + ATP → IMP + H+ + ADP  (cytosol)
   Genes: ECSE_0502

52. Ap4A synthetase (AP4AS), EC 2.7.7
   2 ATP + H+ → Diphosphate + P1,P4-Bis(5'-adenosyl) tetraphosphate  (cytosol)
   Genes: ECSE_3153

53. Ap4A hydrolase (AP4AH), EC 3.6.1.41
   H2O + P1,P4-Bis(5'-adenosyl) tetraphosphate → 2 H+ + 2 ADP  (cytosol)
   Genes: ECSE_0050

54. Ap5A hydrolase (AP5AH), EC 3.6.1.61
   H2O + P1,P5-Bis(5'-adenosyl) pentaphosphate → ATP + ADP + 2 H+  (cytosol)
   Genes: ECSE_0050

55. ATP amine hydrolysis (spontaneous) (ATPHs), EC 3.5.4.17, 3.5.4.18
   ATP + H2O + H+ → ITP + Ammonium  (cytosol)
   Genes: none (spontaneous)

56. adentylate kinase (ITP) (ADK4)
   ITP + AMP ⇌ IDP + ADP  (cytosol)
   Genes: ECSE_0499

57. nucleoside-triphosphatase (ITP) (NTP10), EC 3.6.1, 3.6.1.5
   H2O + ITP → Phosphate + IDP + H+  (cytosol)
   Genes: ECSE_4461 or ECSE_4670

58. Nucleoside triphosphate pyrophosphorylase (itp) (NTPP9), EC 3.6.1.-, 3.6.1.8, 3.6.1.9
   ITP + H2O → IMP + Diphosphate + H+  (cytosol)
   Genes: ECSE_3222

59. CMP nucleosidase (CMPN), EC 3.2.2.10
   H2O + CMP → alpha-D-Ribose 5-phosphate + Cytosine  (cytosol)

60. Cytosine deaminase (CSND), EC 3.5.4.1
   H2O + Cytosine + H+ → Ammonium + Uracil  (cytosol)
   Genes: ECSE_0362

61. cytidylate kinase (CMP) (CYTK1), EC 2.7.4.14, 2.7.4.25
   ATP + CMP ⇌ CDP + ADP  (cytosol)
   Genes: ECSE_0969

62. nucleoside-diphosphate kinase (ATP:CDP) (NDPK3), EC 2.7.4.6
   ATP + CDP ⇌ CTP + ADP  (cytosol)
   Genes: ECSE_2804 or ECSE_0499

63. nucleoside-triphosphatase (CTP) (NTP5), EC 3.6.1.15, 3.6.1.5
   H2O + CTP → Phosphate + CDP + H+  (cytosol)
   Genes: ECSE_4461

64. ribonucleoside-diphosphate reductase (CDP) (RNDR3), EC 1.17.4.1
   CDP + Reduced thioredoxin → H2O + Oxidized thioredoxin + dCDP  (cytosol)
   Genes: ((ECSE_2495 and ECSE_2496) and ECSE_4063) or ((ECSE_2495 and ECSE_2496) and ECSE_2871)

65. cytidylate kinase (dCMP) (CYTK2), EC 2.7.4.13, 2.7.4.14, 2.7.4.25
   ATP + dCMP ⇌ ADP + dCDP  (cytosol)
   Genes: ECSE_0969

66. nucleoside-diphosphate kinase (ATP:dCDP) (NDPK7), EC 2.7.4.6
   ATP + dCDP ⇌ ADP + dCTP  (cytosol)
   Genes: ECSE_0499 or ECSE_2804

67. dCTP deaminase (DCTPD), EC 3.5.4.13
   H2O + dCTP + H+ → Ammonium + dUTP  (cytosol)
   Genes: ECSE_2339

68. dUTP diphosphatase (DUTPDP), EC 3.6.1.-, 3.6.1.23, 3.6.1.9
   H2O + dUTP → Diphosphate + H+ + dUMP  (cytosol)
   Genes: ECSE_3920 or ECSE_2510

69. 5'-nucleotidase (dUMP) (NTD1), EC 3.1.3.5, 3.1.3.89
   H2O + dUMP → Phosphate + Deoxyuridine  (cytosol)
   Genes: ECSE_2548 or ECSE_2996 or ECSE_4648

70. deoxyuridine kinase (ATP:Deoxyuridine) (DURIK1), EC 2.7.1.145, 2.7.1.21
   ATP + Deoxyuridine → H+ + dUMP + ADP  (cytosol)
   Genes: ECSE_1288

71. thymidylate synthase (TMDS), EC 2.1.1.45
   5,10-Methylenetetrahydrofolate + dUMP → 7,8-Dihydrofolate + dTMP  (cytosol)
   Genes: ECSE_3084

72. dTMP kinase (DTMPK), EC 2.7.4.12, 2.7.4.13, 2.7.4.9
   ATP + dTMP ⇌ dTDP + ADP  (cytosol)
   Genes: ECSE_1162

73. nucleoside-diphosphate kinase (ATP:dTDP) (NDPK4), EC 2.7.4.6
   ATP + dTDP ⇌ dTTP + ADP  (cytosol)
   Genes: ECSE_0499 or ECSE_2804

74. Nucleoside triphosphate pyrophosphorylase (dttp) (NTPP7), EC 3.6.1.19, 3.6.1.9
   H2O + dTTP → dTMP + Diphosphate + H+  (cytosol)
   Genes: ECSE_3039 or ECSE_2510

75. 5'-nucleotidase (dTMP) (NTD5), EC 3.1.3.35, 3.1.3.5, 3.1.3.89
   H2O + dTMP → Phosphate + Thymidine  (cytosol)
   Genes: ECSE_2548 or ECSE_2996 or ECSE_4648

76. thymidine kinase (ATP:thymidine) (TMDK1), EC 2.7.1.145, 2.7.1.21
   ATP + Thymidine → dTMP + H+ + ADP  (cytosol)
   Genes: ECSE_1288

77. uridylate kinase dUMP (URIDK2r), EC 2.7.4.13, 2.7.4.4, 2.7.4.9
   ATP + dUMP ⇌ dUDP + ADP  (cytosol)
   Genes: ECSE_0170

78. nucleoside-diphosphate kinase (ATP:dUDP) (NDPK6), EC 2.7.4.6
   ATP + dUDP ⇌ dUTP + ADP  (cytosol)
   Genes: ECSE_2804 or ECSE_0499

79. Nucleoside triphosphate pyrophosphorylase (dctp) (NTPP3), EC 3.6.1.12, 3.6.1.65, 3.6.1.9
   H2O + dCTP → Diphosphate + H+ + dCMP  (cytosol)
   Genes: ECSE_3039 or ECSE_2510 or ECSE_1930

80. 5'-nucleotidase (dCMP) (NTD3), EC 3.1.3.5, 3.1.3.89
   H2O + dCMP → Phosphate + Deoxycytidine  (cytosol)
   Genes: ECSE_2996 or ECSE_2548

81. deoxycytidine deaminase (DCYTD), EC 3.5.4.5
   H2O + Deoxycytidine + H+ → Ammonium + Deoxyuridine  (cytosol)
   Genes: ECSE_2410

82. ribonucleoside-diphosphate reductase (CDP) (glutaredoxin) (RNDR3b)
   glutaredoxin (reduced) + CDP → H2O + glutaredoxin (oxidized) + dCDP  (cytosol)
   Genes: (ECSE_0907 and (ECSE_2928 and ECSE_2929)) or (ECSE_3892 and (ECSE_2928 and ECSE_2929)) or (ECSE_1777 and (ECSE_2928 and ECSE_2929)) or (ECSE_1127 and (ECSE_2928 and ECSE_2929))

83. Nucleoside triphosphate pyrophosphorylase (ctp) (NTPP4), EC 3.6.1.65, 3.6.1.8, 3.6.1.9
   H2O + CTP → Diphosphate + CMP + H+  (cytosol)
   Genes: ECSE_1930 or ECSE_3039

84. ribonucleoside-triphosphate reductase (CTP) (flavodoxin) (RNTR3c2)
   CTP + 2 Flavodoxin reduced + 2 H+ → H2O + dCTP + 2 flavodoxin semi oxidized  (cytosol)
   Genes: (ECSE_0746 and ECSE_4213 and ECSE_4543 and ECSE_4542) or (ECSE_3158 and ECSE_4213 and ECSE_4543 and ECSE_4542) or (ECSE_0746 and ECSE_4543) or (ECSE_3158 and ECSE_4543)

85. Gp4G hydrolase (GP4GH)
   P1,P4-Bis(5'-guanosyl) tetraphosphate + H2O → 2 GDP + 2 H+  (cytosol)
   Genes: ECSE_0050

86. GTP amine hydrolysis (spontaneous) (GTPHs)
   GTP + H2O + H+ → Ammonium + XTP  (cytosol)
   Genes: none (spontaneous)

87. nucleoside-triphosphatase (XTP) (NTP12), EC 3.6.1
   H2O + XTP → Phosphate + XDP + H+  (cytosol)
   Genes: ECSE_4670

88. Nucleoside triphosphate pyrophosphorylase (xtp) (NTPP11), EC 3.6.1.-, 3.6.1.66
   H2O + XTP → Diphosphate + H+ + Xanthosine 5'-phosphate  (cytosol)
   Genes: ECSE_3222

89. guanylate cyclase (GUACYC), EC 4.6.1.1, 4.6.1.2
   GTP → Diphosphate + 3',5'-Cyclic GMP  (cytosol)

90. 3',5'-cyclic-nucleotide phosphodiesterase (PDE4), EC 3.1.4.17, 3.1.4.35
   H2O + 3',5'-Cyclic GMP → GMP + H+  (cytosol)
   Genes: ECSE_1579

91. nucleoside-diphosphate kinase (ATP:GDP) (NDPK1), EC 2.7.4.6
   ATP + GDP ⇌ GTP + ADP  (cytosol)
   Genes: ECSE_0499 or ECSE_2804

92. nucleoside-diphosphate kinase (ATP:UDP) (NDPK2), EC 2.7.4.6
   ATP + UDP ⇌ ADP + UTP  (cytosol)
   Genes: ECSE_0499 or ECSE_2804

93. Nucleoside triphosphate pyrophosphorylase (utp) (NTPP8), EC 3.6.1.8, 3.6.1.9
   H2O + UTP → Diphosphate + H+ + UMP  (cytosol)
   Genes: ECSE_3039

94. ribonucleoside-triphosphate reductase (UTP) (flavodoxin) (RNTR4c2)
   2 Flavodoxin reduced + 2 H+ + UTP → 2 flavodoxin semi oxidized + H2O + dUTP  (cytosol)
   Genes: (ECSE_0746 and ECSE_4213 and ECSE_4543 and ECSE_4542) or (ECSE_3158 and ECSE_4213 and ECSE_4543 and ECSE_4542) or (ECSE_0746 and ECSE_4543) or (ECSE_3158 and ECSE_4543)

95. nicotinate-nucleotide adenylyltransferase (NNATr), EC 2.7.7.1, 2.7.7.18
   ATP + H+ + Nicotinate D-ribonucleotide ⇌ Deamino-NAD+ + Diphosphate  (cytosol)
   Genes: ECSE_0708

96. 5'-nucleotidase (XMP) (NTD10pp), EC 3.1.3.5
   Xanthosine 5'-phosphate + H2O → Xanthosine + Phosphate  (periplasm)
   Genes: ECSE_0505 or ECSE_4349

97. 5'-nucleotidase (IMP) (NTD11pp), EC 3.1.3.5, 3.1.3.99
   H2O + IMP → Inosine + Phosphate  (periplasm)
   Genes: ECSE_0505 or ECSE_4349

98. 5'-nucleotidase (dIMP) (periplasm) (NTD12pp)
   dIMP + H2O → Deoxyinosine + Phosphate  (periplasm)
   Genes: ECSE_0505 or ECSE_4349

99. 5'-nucleotidase (dUMP) (NTD1pp), EC 3.1.3.5, 3.1.3.89
   H2O + dUMP → Deoxyuridine + Phosphate  (periplasm)
   Genes: ECSE_0505 or ECSE_4349

100. 5'-nucleotidase (UMP) (NTD2pp), EC 3.1.3.5
   H2O + UMP → Uridine + Phosphate  (periplasm)
   Genes: ECSE_0505 or ECSE_4349

101. 5'-nucleotidase (dCMP) (NTD3pp), EC 3.1.3.5, 3.1.3.89
   dCMP + H2O → Deoxycytidine + Phosphate  (periplasm)
   Genes: ECSE_0505 or ECSE_4349

102. 5'-nucleotidase (CMP) (NTD4), EC 3.1.3.5, 3.1.3.91
   H2O + CMP → Phosphate + Cytidine  (cytosol)
   Genes: ECSE_2996

103. cytidine deaminase (CYTD), EC 3.5.4.5
   H2O + H+ + Cytidine → Uridine + Ammonium  (cytosol)
   Genes: ECSE_2410

104. cytidine kinase (GTP) (CYTDK2), EC 2.7.1.213, 2.7.1.48
   GTP + Cytidine → GDP + CMP + H+  (cytosol)
   Genes: ECSE_2340

105. 5'-nucleotidase (CMP) (NTD4pp), EC 3.1.3.5, 3.1.3.91
   CMP + H2O → Cytidine + Phosphate  (periplasm)
   Genes: ECSE_0505 or ECSE_4349

106. 5'-nucleotidase (dTMP) (NTD5pp), EC 3.1.3.35, 3.1.3.5, 3.1.3.89
   dTMP + H2O → Phosphate + Thymidine  (periplasm)
   Genes: ECSE_0505 or ECSE_4349

107. 5'-nucleotidase (dAMP) (NTD6pp), EC 3.1.3.5, 3.1.3.89
   dAMP + H2O → Deoxyadenosine + Phosphate  (periplasm)
   Genes: ECSE_0505 or ECSE_4349

108. 5'-nucleotidase (AMP) (NTD7), EC 3.1.3.5
   H2O + AMP → Adenosine + Phosphate  (cytosol)
   Genes: ECSE_2996

109. Adenosine deaminase (ADA), EC 3.5.4.4
   Adenosine + H2O + H+ → Inosine + Ammonium  (cytosol)
   Genes: ECSE_1744

110. adenosine kinase (ADNK1), EC 2.7.1.20, 2.7.1.74
   Adenosine + ATP → AMP + ADP + H+  (cytosol)
   Genes: ECSE_0499

111. 5'-nucleotidase (AMP) (NTD7pp), EC 3.1.3.5
   H2O + AMP → Adenosine + Phosphate  (periplasm)
   Genes: ECSE_0505 or ECSE_4349

112. 5'-nucleotidase (dGMP) (NTD8pp), EC 3.1.3.5, 3.1.3.89
   H2O + dGMP → Deoxyguanosine + Phosphate  (periplasm)
   Genes: ECSE_0505 or ECSE_4349

113. 5'-nucleotidase (GMP) (NTD9pp), EC 3.1.3.5
   GMP + H2O → Guanosine + Phosphate  (periplasm)
   Genes: ECSE_0505 or ECSE_4349

114. nucleoside-triphosphatase (ATP) (NTP1), EC 3.6.1.15, 3.6.1.3, 3.6.1.5
   H2O + ATP → Phosphate + H+ + ADP  (cytosol)
   Genes: ECSE_0720 or ECSE_4461

115. nucleoside-triphosphatase (GTP) (NTP3), EC 3.6.1.15, 3.6.1.5, 3.6.5.1
   H2O + GTP → Phosphate + GDP + H+  (cytosol)
   Genes: ECSE_4461

116. nucleoside-triphosphatase (GTP) (periplasm) (NTP3pp), EC 3.6.1.15, 3.6.1.5, 3.6.5.1
   GTP + H2O → GDP + H+ + Phosphate  (periplasm)
   Genes: ECSE_1042

117. Nucleoside triphosphate pyrophosphorylase (gtp) (NTPP2), EC 3.6.1.-, 3.6.1.8, 3.6.1.9
   GTP + H2O → GMP + Diphosphate + H+  (cytosol)
   Genes: ECSE_0101 or ECSE_3039

118. Nucleoside triphosphate pyrophosphorylase (atp) (NTPP6), EC 3.6.1.8, 3.6.1.9
   H2O + ATP → AMP + Diphosphate + H+  (cytosol)
   Genes: ECSE_3039

119. Nucleoside triphosphate tripolyhydrolase (NTPTP2)
   GTP + H2O → Inorganic triphosphate + Guanosine  (cytosol)
   Genes: ECSE_0161

120. ribonucleoside-diphosphate reductase (ADP) (RNDR1), EC 1.17.4.1
   Reduced thioredoxin + ADP → H2O + Oxidized thioredoxin + dADP  (cytosol)
   Genes: ((ECSE_2495 and ECSE_2496) and ECSE_2871) or ((ECSE_2495 and ECSE_2496) and ECSE_4063)

121. deoxyadenylate kinase (DADK), EC 2.7.4.11, 2.7.4.13, 2.7.4.3
   ATP + dAMP ⇌ ADP + dADP  (cytosol)
   Genes: ECSE_0499

122. nucleoside-diphosphate kinase (ATP:dADP) (NDPK8), EC 2.7.4.6
   ATP + dADP ⇌ dATP + ADP  (cytosol)
   Genes: ECSE_0499 or ECSE_2804

123. dATP amine hydrolysis (spontaneous) (DATPHs)
   dATP + H2O + H+ → Ammonium + dITP  (cytosol)
   Genes: none (spontaneous)

124. nucleoside-triphosphatase (dITP) (NTP11)
   dITP + H2O → dIDP + Phosphate + H+  (cytosol)
   Genes: ECSE_4670

125. Nucleoside triphosphate pyrophosphorylase (ditp) (NTPP10), EC 3.6.1.-, 3.6.1.66
   H2O + dITP → Diphosphate + H+ + dIMP  (cytosol)
   Genes: ECSE_3222

126. 5'-nucleotidase (dIMP) (NTD12)
   H2O + dIMP → Phosphate + Deoxyinosine  (cytosol)
   Genes: ECSE_2548 or ECSE_2996

127. Nucleoside triphosphate pyrophosphorylase (datp) (NTPP5), EC 3.6.1.19, 3.6.1.9
   dATP + H2O → Diphosphate + dAMP + H+  (cytosol)
   Genes: ECSE_3039 or ECSE_2041

128. 5'-nucleotidase (dAMP) (NTD6), EC 3.1.3.5, 3.1.3.89
   H2O + dAMP → Phosphate + Deoxyadenosine  (cytosol)
   Genes: ECSE_2548 or ECSE_2996

129. Deoxyadenosine deaminase (DADA), EC 3.5.4.4
   H2O + H+ + Deoxyadenosine → Ammonium + Deoxyinosine  (cytosol)
   Genes: ECSE_1744

130. ribonucleoside-diphosphate reductase (ADP) (glutaredoxin) (RNDR1b)
   glutaredoxin (reduced) + ADP → glutaredoxin (oxidized) + H2O + dADP  (cytosol)
   Genes: (ECSE_1127 and (ECSE_2928 and ECSE_2929)) or (ECSE_3892 and (ECSE_2928 and ECSE_2929)) or (ECSE_1777 and (ECSE_2928 and ECSE_2929)) or (ECSE_0907 and (ECSE_2928 and ECSE_2929))

131. ribonucleoside-diphosphate reductase (GDP) (RNDR2), EC 1.17.4.1
   GDP + Reduced thioredoxin → dGDP + H2O + Oxidized thioredoxin  (cytosol)
   Genes: ((ECSE_2495 and ECSE_2496) and ECSE_4063) or ((ECSE_2495 and ECSE_2496) and ECSE_2871)

132. deoxyguanylate kinase (dGMP:ATP) (DGK1), EC 2.7.4.12, 2.7.4.13, 2.7.4.8
   ATP + dGMP ⇌ dGDP + ADP  (cytosol)
   Genes: ECSE_3930

133. nucleoside-diphosphate kinase (ATP:dGDP) (NDPK5), EC 2.7.4.6
   dGDP + ATP ⇌ dGTP + ADP  (cytosol)
   Genes: ECSE_0499 or ECSE_2804

134. Nucleoside triphosphate pyrophosphorylase (dgtp) (NTPP1), EC 3.6.1.-, 3.6.1.19, 3.6.1.9
   H2O + dGTP → Diphosphate + H+ + dGMP  (cytosol)
   Genes: ECSE_0101 or ECSE_3039

135. 5'-nucleotidase (dGMP) (NTD8), EC 3.1.3.5, 3.1.3.89
   H2O + dGMP → Deoxyguanosine + Phosphate  (cytosol)
   Genes: ECSE_2548 or ECSE_2996

136. Nucleoside triphosphate tripolyhydrolase (NTPTP1), EC 3.1.5.1
   H2O + dGTP → Deoxyguanosine + Inorganic triphosphate  (cytosol)
   Genes: ECSE_0161

137. ribonucleoside-diphosphate reductase (GDP) (glutaredoxin) (RNDR2b)
   glutaredoxin (reduced) + GDP → dGDP + H2O + glutaredoxin (oxidized)  (cytosol)
   Genes: (ECSE_0907 and (ECSE_2928 and ECSE_2929)) or (ECSE_3892 and (ECSE_2928 and ECSE_2929)) or (ECSE_1127 and (ECSE_2928 and ECSE_2929)) or (ECSE_1777 and (ECSE_2928 and ECSE_2929))

138. ribonucleoside-diphosphate reductase (UDP) (RNDR4), EC 1.17.4.1
   UDP + Reduced thioredoxin → H2O + dUDP + Oxidized thioredoxin  (cytosol)
   Genes: ((ECSE_2495 and ECSE_2496) and ECSE_4063) or ((ECSE_2495 and ECSE_2496) and ECSE_2871)

139. ribonucleoside-diphosphate reductase (UDP) (glutaredoxin) (RNDR4b)
   glutaredoxin (reduced) + UDP → H2O + dUDP + glutaredoxin (oxidized)  (cytosol)
   Genes: (ECSE_0907 and (ECSE_2928 and ECSE_2929)) or (ECSE_1127 and (ECSE_2928 and ECSE_2929)) or (ECSE_3892 and (ECSE_2928 and ECSE_2929)) or (ECSE_1777 and (ECSE_2928 and ECSE_2929))

140. ribonucleoside-triphosphate reductase (ATP) (flavodoxin) (RNTR1c2)
   2 Flavodoxin reduced + ATP + 2 H+ → dATP + H2O + 2 flavodoxin semi oxidized  (cytosol)
   Genes: (ECSE_0746 and ECSE_4213 and ECSE_4543 and ECSE_4542) or (ECSE_3158 and ECSE_4213 and ECSE_4543 and ECSE_4542) or (ECSE_0746 and ECSE_4543) or (ECSE_3158 and ECSE_4543)

141. ribonucleoside-triphosphate reductase (GTP) (flavodoxin) (RNTR2c2)
   GTP + 2 Flavodoxin reduced + 2 H+ → H2O + 2 flavodoxin semi oxidized + dGTP  (cytosol)
   Genes: (ECSE_0746 and ECSE_4213 and ECSE_4543 and ECSE_4542) or (ECSE_3158 and ECSE_4213 and ECSE_4543 and ECSE_4542) or (ECSE_0746 and ECSE_4543) or (ECSE_3158 and ECSE_4543)

Genes: ECSE_4519, ECSE_1071, ECSE_1744, ECSE_3949, ECSE_0499, ECSE_4087, ECSE_3658, ECSE_3315, ECSE_0494, ECSE_2268, ECSE_0050, ECSE_3153, ECSE_0362, ECSE_2410, ECSE_2340, ECSE_0969, ECSE_2339, ECSE_3930, ECSE_1162, ECSE_2414, ECSE_2413, ECSE_1288, ECSE_4657, ECSE_4659, ECSE_3920, ECSE_2510, ECSE_0502, ECSE_3147, ECSE_0258, ECSE_0125, ECSE_3130, ECSE_3131, ECSE_3132, ECSE_0028, ECSE_1070, ECSE_1635, ECSE_2804, ECSE_0708, ECSE_2548, ECSE_2996, ECSE_4648, ECSE_0505, ECSE_4349, ECSE_0720, ECSE_4461, ECSE_4670, ECSE_1042, ECSE_0101, ECSE_3039, ECSE_3222, ECSE_1930, ECSE_2041, ECSE_0161, ECSE_1579, ECSE_1072, ECSE_2697, ECSE_4119, ECSE_1074, ECSE_1069, ECSE_2495, ECSE_2496, ECSE_2871, ECSE_4063, ECSE_1127, ECSE_2928, ECSE_2929, ECSE_3892, ECSE_1777, ECSE_0907, ECSE_0746, ECSE_4213, ECSE_4543, ECSE_4542, ECSE_3158, ECSE_3084, ECSE_0170, ECSE_2784, ECSE_1073